KBase model GCF_000447675.1: Lipopolysaccharide Biosynthesis / Recycling
Organism: Treponema pedis str. T A4
10 reactions.
The model file names no subsystems; reactions are grouped by the subsystem or pathway that their identifiers have in BiGG, VMH, KEGG or MetaCyc, so a group may be only a fragment of its pathway.

1. LPS heptose kinase I (LPS core synthesis) (rxn08708_c0)
   ATP + heptosyl-heptosyl-kdo2-lipidA => ADP + 4 H+ + phospho-heptosyl-heptosyl-kdo2-lipidA  (cytosol)

2. heptosyltransferase III (LPS core synthesis) (rxn08712_c0)
   ADP-L-glycero-D-manno-heptose + phospho-heptosyl-heptosyl-kdo2-lipidA => ADP + heptosyl-phospho-heptosyl-heptosyl-kdo2-lipidA  (cytosol)

3. LPS heptose kinase II (LPS core synthesis) (rxn08709_c0)
   ATP + heptosyl-phospho-heptosyl-heptosyl-kdo2-lipidA => ADP + H+ + phospho-heptosyl-phospho-heptosyl-heptosyl-kdo2-lipidA  (cytosol)

4. 3-deoxy-D-manno-octulosonic acid transferase III (LPS core biosynthesis) (rxn08954_c0)
   CMP-KDO + phospho-heptosyl-phospho-heptosyl-heptosyl-kdo2-lipidA => CMP + H+ + kdo-phospho-heptosyl-phospho-heptosyl-heptosyl-kdo2-lipidA  (cytosol)

5. rhamnosyltransferase I (LPS core biosynthesis) (rxn09225_c0)
   4 H+ + dTDP-rhamnose + kdo-phospho-heptosyl-phospho-heptosyl-heptosyl-kdo2-lipidA => dTDP + inner core oligosaccharide lipid A  (cytosol)

6. glucosyltransferase I (LPS core synthesis) (rxn08618_c0)
   UDP-glucose + inner core oligosaccharide lipid A => UDP + 4 H+ + glucosyl-inner core oligosaccharide lipid A  (cytosol)

7. galactosyltransferase I (LPS core synthesis) (rxn08583_c0)
   UDP-glucose + glucosyl-inner core oligosaccharide lipid A => UDP + galactosyl-glucosyl-inner core oligosaccharide lipid A  (cytosol)

8. glucosyltransferase II (LPS core synthesis) (rxn08619_c0)
   UDP-glucose + galactosyl-glucosyl-inner core oligosaccharide lipid A => UDP + glucosyl-galactosyl-glucosyl-inner core oligosaccharide lipid A  (cytosol)

9. glucosyltransferase III (LPS core synthesis) (rxn08620_c0)
   UDP-glucose + glucosyl-galactosyl-glucosyl-inner core oligosaccharide lipid A => UDP + glucosyl-glucosyl-galactosyl-glucosyl-inner core oligosaccharide lipid A  (cytosol)

10. heptosyltransferase IV (LPS core synthesis) (rxn08713_c0)
   ADP-L-glycero-D-manno-heptose + glucosyl-glucosyl-galactosyl-glucosyl-inner core oligosaccharide lipid A => ADP + core oligosaccharide lipid A  (cytosol)